P_capillosus (behzadk/ParaGEM): Central Metabolism
Organism: an organism or community that the file does not name
3 reactions and 2 genes.
The model file names no subsystems; reactions are grouped by the subsystem or pathway that their identifiers have in BiGG, VMH, KEGG or MetaCyc, so a group may be only a fragment of its pathway.

1. Isobutyryl-CoA mutase, EC 5.4.99.13
   Butanoyl-CoA <=> Isobutyryl-CoA  (cytosol)

2. 3-oxoacid CoA-transferase (Succinyl-CoA: acetoacetate), EC 2.8.3.5
   Acetoacetate + Succinyl-CoA => Acetoacetyl-CoA + Succinate  (cytosol)
   Genes: EDN01706_1

3. Pyruvate,phosphate dikinase., EC 2.7.9.1
   ATP + Phosphate + Pyruvate => AMP + H+ + Phosphoenolpyruvate + Diphosphate  (cytosol)
   Genes: EDM99440_1

Genes: EDN01706_1, EDM99440_1